A KEGG organism pathway
Organism: Atribacter laminatus (Prokaryotes > Bacteria > Atribacterota > Atribacter)
Projected from a reference pathway through KEGG orthologs, so not all of it need apply to this organism.

Reaction sequence 1
(1) Pyruvate => (S)-2-Acetolactate. (S)-2-Acetolactate + CO2 <=> 2 Pyruvate (R00226, EC 2.2.1.6). Catalysed by acetolactate synthase I/II/III large subunit: ilvB_1 (RT761_00764), ilvB_2 (RT761_02050); acetolactate synthase I/III small subunit: ilvH (RT761_00765).
(2) (S)-2-Acetolactate <=> 3-Hydroxy-3-methyl-2-oxobutanoic acid (R05071, EC 1.1.1.86). Catalysed by ketol-acid reductoisomerase: ilvC (RT761_00766).
(3) 3-Hydroxy-3-methyl-2-oxobutanoic acid => (R)-2,3-Dihydroxy-3-methylbutanoate. (R)-2,3-Dihydroxy-3-methylbutanoate + NADP+ <=> 3-Hydroxy-3-methyl-2-oxobutanoic acid + NADPH + H+ (R04440, EC 1.1.1.86). Catalysed by ketol-acid reductoisomerase: ilvC.
* Alternative to steps 2-3: (S)-2-Acetolactate => (R)-2,3-Dihydroxy-3-methylbutanoate. (R)-2,3-Dihydroxy-3-methylbutanoate + NADP+ <=> (S)-2-Acetolactate + NADPH + H+ (R04439, EC 1.1.1.86). Catalysed by ketol-acid reductoisomerase: ilvC.
(4) (R)-2,3-Dihydroxy-3-methylbutanoate => 3-Methyl-2-oxobutanoic acid. (R)-2,3-Dihydroxy-3-methylbutanoate <=> 3-Methyl-2-oxobutanoic acid + H2O (R04441, EC 4.2.1.9). Catalysed by dihydroxy-acid dehydratase: ilvD_1 (RT761_00691), ilvD_2 (RT761_00763).
(5) 3-Methyl-2-oxobutanoic acid <=> L-Valine. L-Valine + 2-Oxoglutarate <=> 3-Methyl-2-oxobutanoic acid + L-Glutamate (R01214, EC 2.6.1.42). Catalysed by branched-chain amino acid aminotransferase: ilvE (RT761_00340).
(6) New starting compound: 2-Oxobutanoate => (S)-2-Aceto-2-hydroxybutanoate. Pyruvate + 2-Oxobutanoate <=> (S)-2-Aceto-2-hydroxybutanoate + CO2 (R08648, EC 2.2.1.6). Catalysed by acetolactate synthase I/II/III large subunit: ilvB_1, ilvB_2; acetolactate synthase I/III small subunit: ilvH.
(7) (S)-2-Aceto-2-hydroxybutanoate <=> (R)-3-Hydroxy-3-methyl-2-oxopentanoate (R05069, EC 1.1.1.86). Catalysed by ketol-acid reductoisomerase: ilvC.
(8) (R)-3-Hydroxy-3-methyl-2-oxopentanoate => (R)-2,3-Dihydroxy-3-methylpentanoate. (R)-2,3-Dihydroxy-3-methylpentanoate + NADP+ <=> (R)-3-Hydroxy-3-methyl-2-oxopentanoate + NADPH + H+ (R05068, EC 1.1.1.86). Catalysed by ketol-acid reductoisomerase: ilvC.
(9) (R)-2,3-Dihydroxy-3-methylpentanoate => (S)-3-Methyl-2-oxopentanoic acid. (R)-2,3-Dihydroxy-3-methylpentanoate <=> (S)-3-Methyl-2-oxopentanoic acid + H2O (R05070, EC 4.2.1.9). Catalysed by dihydroxy-acid dehydratase: ilvD_1, ilvD_2.
(10) (S)-3-Methyl-2-oxopentanoic acid <=> L-Isoleucine. L-Isoleucine + 2-Oxoglutarate <=> (S)-3-Methyl-2-oxopentanoic acid + L-Glutamate (R02199, EC 2.6.1.42). Catalysed by branched-chain amino acid aminotransferase: ilvE.

Reaction sequence 2
(1) L-Aspartate => 4-Phospho-L-aspartate. ATP + L-Aspartate <=> ADP + 4-Phospho-L-aspartate (R00480, EC 2.7.2.4). Catalysed by aspartate kinase: lysC_1 (RT761_00174), lysC_2 (RT761_01484).
(2) 4-Phospho-L-aspartate => L-Aspartate 4-semialdehyde. L-Aspartate 4-semialdehyde + Orthophosphate + NADP+ <=> 4-Phospho-L-aspartate + NADPH + H+ (R02291, EC 1.2.1.11). Catalysed by aspartate-semialdehyde dehydrogenase: asd (RT761_00173).
(3) L-Aspartate 4-semialdehyde => (2S,4S)-4-Hydroxy-2,3,4,5-tetrahydrodipicolinate. L-Aspartate 4-semialdehyde + Pyruvate <=> (2S,4S)-4-Hydroxy-2,3,4,5-tetrahydrodipicolinate + H2O (R10147, EC 4.3.3.7). Catalysed by 4-hydroxy-tetrahydrodipicolinate synthase: dapA (RT761_01485).
(4) (2S,4S)-4-Hydroxy-2,3,4,5-tetrahydrodipicolinate => 2,3,4,5-Tetrahydrodipicolinate. 2,3,4,5-Tetrahydrodipicolinate + NAD+ + H2O <=> (2S,4S)-4-Hydroxy-2,3,4,5-tetrahydrodipicolinate + NADH + H+ (R04198, EC 1.17.1.8). Catalysed by 4-hydroxy-tetrahydrodipicolinate reductase: dapB (RT761_01481). Alternatively: 2,3,4,5-Tetrahydrodipicolinate + NADP+ + H2O <=> (2S,4S)-4-Hydroxy-2,3,4,5-tetrahydrodipicolinate + NADPH + H+ (R04199, EC 1.17.1.8). Catalysed by 4-hydroxy-tetrahydrodipicolinate reductase: dapB.
(5) 2,3,4,5-Tetrahydrodipicolinate => LL-2,6-Diaminoheptanedioate. LL-2,6-Diaminoheptanedioate + 2-Oxoglutarate <=> 2,3,4,5-Tetrahydrodipicolinate + L-Glutamate + H2O (R07613, EC 2.6.1.83). Catalysed by LL-diaminopimelate aminotransferase: dapL (RT761_01483).
(6) LL-2,6-Diaminoheptanedioate <=> meso-2,6-Diaminoheptanedioate (R02735, EC 5.1.1.7). Catalysed by diaminopimelate epimerase: dapF (RT761_01482).
(7) meso-2,6-Diaminoheptanedioate => L-Lysine. meso-2,6-Diaminoheptanedioate <=> L-Lysine + CO2 (R00451, EC 4.1.1.20). Catalysed by diaminopimelate decarboxylase: lysA (RT761_01480).

Reaction sequence 3
(1) 5-Phospho-alpha-D-ribose 1-diphosphate => 1-(5-Phospho-D-ribosyl)-ATP. 1-(5-Phospho-D-ribosyl)-ATP + Diphosphate <=> ATP + 5-Phospho-alpha-D-ribose 1-diphosphate (R01071, EC 2.4.2.17). Catalysed by ATP phosphoribosyltransferase: hisG (RT761_02028); ATP phosphoribosyltransferase regulatory subunit: hisZ (RT761_02029).
(2) 1-(5-Phospho-D-ribosyl)-ATP => Phosphoribosyl-AMP. 1-(5-Phospho-D-ribosyl)-ATP + H2O <=> Phosphoribosyl-AMP + Diphosphate (R04035, EC 3.6.1.31). Catalysed by phosphoribosyl-AMP cyclohydrolase / phosphoribosyl-ATP pyrophosphohydrolase: hisI (RT761_00191).
(3) Phosphoribosyl-AMP => 5-(5-Phospho-D-ribosylaminoformimino)-1-(5-phosphoribosyl)-imidazole-4-carboxamide. Phosphoribosyl-AMP + H2O <=> 5-(5-Phospho-D-ribosylaminoformimino)-1-(5-phosphoribosyl)-imidazole-4-carboxamide (R04037, EC 3.5.4.19). Catalysed by phosphoribosyl-AMP cyclohydrolase / phosphoribosyl-ATP pyrophosphohydrolase: hisI.
(4) 5-(5-Phospho-D-ribosylaminoformimino)-1-(5-phosphoribosyl)-imidazole-4-carboxamide <=> N-(5'-Phospho-D-1'-ribulosylformimino)-5-amino-1-(5''-phospho-D-ribosyl)-4-imidazolecarboxamide (R04640, EC 5.3.1.16). Catalysed by phosphoribosylformimino-5-aminoimidazole carboxamide ribotide isomerase: hisA (RT761_00189).
(5) N-(5'-Phospho-D-1'-ribulosylformimino)-5-amino-1-(5''-phospho-D-ribosyl)-4-imidazolecarboxamide => D-erythro-1-(Imidazol-4-yl)glycerol 3-phosphate. N-(5'-Phospho-D-1'-ribulosylformimino)-5-amino-1-(5''-phospho-D-ribosyl)-4-imidazolecarboxamide + L-Glutamine <=> D-erythro-1-(Imidazol-4-yl)glycerol 3-phosphate + 1-(5'-Phosphoribosyl)-5-amino-4-imidazolecarboxamide + L-Glutamate (R04558, EC 4.3.2.10). Catalysed by imidazole glycerol-phosphate synthase subunit HisF: hisF (RT761_00190); imidazole glycerol-phosphate synthase subunit HisH: hisH (RT761_00188).
(6) D-erythro-1-(Imidazol-4-yl)glycerol 3-phosphate => 3-(Imidazol-4-yl)-2-oxopropyl phosphate. D-erythro-1-(Imidazol-4-yl)glycerol 3-phosphate <=> 3-(Imidazol-4-yl)-2-oxopropyl phosphate + H2O (R03457, EC 4.2.1.19). Catalysed by imidazoleglycerol-phosphate dehydratase: hisB (RT761_00187).
(7) 3-(Imidazol-4-yl)-2-oxopropyl phosphate => L-Histidinol phosphate. L-Histidinol phosphate + 2-Oxoglutarate <=> 3-(Imidazol-4-yl)-2-oxopropyl phosphate + L-Glutamate (R03243, EC 2.6.1.9). Catalysed by histidinol-phosphate aminotransferase: hisC (RT761_02773).
(8) L-Histidinol phosphate => L-Histidinol. L-Histidinol phosphate + H2O <=> L-Histidinol + Orthophosphate (R03013, EC 3.1.3.15). Catalysed by histidinol-phosphatase (PHP family): hisK (RT761_02005).
(9) L-Histidinol => L-Histidinal. L-Histidinol + NAD+ <=> L-Histidinal + NADH + H+ (R03012, EC 1.1.1.23). Catalysed by histidinol dehydrogenase: hisD (RT761_02027).
(10) L-Histidinal => L-Histidine. L-Histidinal + H2O + NAD+ <=> L-Histidine + NADH + H+ (R01163, EC 1.1.1.23). Catalysed by histidinol dehydrogenase: hisD.

Reaction sequence 4
(1) L-Glutamate => N-Acetyl-L-glutamate. Acetyl-CoA + L-Glutamate <=> CoA + N-Acetyl-L-glutamate (R00259, EC 2.3.1.1). Catalysed by glutamate N-acetyltransferase / amino-acid N-acetyltransferase: argJ (RT761_01487).
(2) N-Acetyl-L-glutamate => N-Acetyl-L-glutamate 5-phosphate. ATP + N-Acetyl-L-glutamate <=> ADP + N-Acetyl-L-glutamate 5-phosphate (R02649, EC 2.7.2.8). Catalysed by acetylglutamate kinase: argB (RT761_01488).
(3) N-Acetyl-L-glutamate 5-phosphate => N-Acetyl-L-glutamate 5-semialdehyde. N-Acetyl-L-glutamate 5-semialdehyde + Orthophosphate + NADP+ <=> N-Acetyl-L-glutamate 5-phosphate + NADPH + H+ (R03443, EC 1.2.1.38). Catalysed by N-acetyl-gamma-glutamyl-phosphate reductase: argC (RT761_01486).
(4) N-Acetyl-L-glutamate 5-semialdehyde => N-Acetylornithine. N-Acetylornithine + 2-Oxoglutarate <=> N-Acetyl-L-glutamate 5-semialdehyde + L-Glutamate (R02283, EC 2.6.1.11). Catalysed by acetylornithine/N-succinyldiaminopimelate aminotransferase: argD (RT761_01489).
(5) N-Acetylornithine => L-Ornithine. N-Acetylornithine + H2O <=> Acetate + L-Ornithine (R00669, EC 3.5.1.16). Catalysed by acetylornithine deacetylase: argE (RT761_00269). Alternatively: N-Acetylornithine + L-Glutamate <=> L-Ornithine + N-Acetyl-L-glutamate (R02282, EC 2.3.1.35). Catalysed by glutamate N-acetyltransferase / amino-acid N-acetyltransferase: argJ.

Reaction sequence 5
(1) Glycerone phosphate <=> D-Glyceraldehyde 3-phosphate. D-Glyceraldehyde 3-phosphate <=> Glycerone phosphate (R01015, EC 5.3.1.1). Catalysed by triosephosphate isomerase (TIM): pgk_tpi (RT761_00621), tpiA (RT761_02468).
(2) D-Glyceraldehyde 3-phosphate <=> 3-Phospho-D-glyceroyl phosphate. D-Glyceraldehyde 3-phosphate + Orthophosphate + NAD+ <=> 3-Phospho-D-glyceroyl phosphate + NADH + H+ (R01061, EC 1.2.1.12). Catalysed by glyceraldehyde 3-phosphate dehydrogenase (phosphorylating): gap (RT761_02467).
(3) 3-Phospho-D-glyceroyl phosphate <=> 3-Phospho-D-glycerate. ATP + 3-Phospho-D-glycerate <=> ADP + 3-Phospho-D-glyceroyl phosphate (R01512, EC 2.7.2.3). Catalysed by phosphoglycerate kinase: pgk (RT761_02583).
(4) 3-Phospho-D-glycerate <=> 2-Phospho-D-glycerate. 2-Phospho-D-glycerate <=> 3-Phospho-D-glycerate (R01518, EC 5.4.2.11). Catalysed by 2,3-bisphosphoglycerate-dependent phosphoglycerate mutase: gpmA (RT761_01243).
(5) 2-Phospho-D-glycerate <=> Phosphoenolpyruvate. 2-Phospho-D-glycerate <=> Phosphoenolpyruvate + H2O (R00658, EC 4.2.1.11). Catalysed by enolase 1/2/3: eno (RT761_00454).
(6) Phosphoenolpyruvate => Pyruvate. ATP + Pyruvate <=> ADP + Phosphoenolpyruvate (R00200, EC 2.7.1.40). Catalysed by pyruvate kinase: pyk (RT761_02007).

Reaction sequence 6
(1) L-Aspartate => 4-Phospho-L-aspartate. Reaction R00480 (lysC_1, lysC_2), as in step 1 of reaction sequence 2.
(2) 4-Phospho-L-aspartate => L-Aspartate 4-semialdehyde. Reaction R02291 (asd), as in step 2 of reaction sequence 2.
(3) L-Aspartate 4-semialdehyde => L-Homoserine. L-Homoserine + NAD+ <=> L-Aspartate 4-semialdehyde + NADH + H+ (R01773, EC 1.1.1.3). Catalysed by homoserine dehydrogenase: hom (RT761_02707). Alternatively: L-Homoserine + NADP+ <=> L-Aspartate 4-semialdehyde + NADPH + H+ (R01775, EC 1.1.1.3). Catalysed by homoserine dehydrogenase: hom.
(4) L-Homoserine => O-Phospho-L-homoserine. ATP + L-Homoserine <=> ADP + O-Phospho-L-homoserine (R01771, EC 2.7.1.39). Catalysed by homoserine kinase: thrB (RT761_00175).
(5) O-Phospho-L-homoserine => L-Threonine. O-Phospho-L-homoserine + H2O <=> L-Threonine + Orthophosphate (R01466, EC 4.2.3.1). Catalysed by threonine synthase: thrC (RT761_00176).

Reaction sequence 7
(1) D-Fructose 6-phosphate + D-Glyceraldehyde 3-phosphate <=> D-Erythrose 4-phosphate + D-Xylulose 5-phosphate (R01067, EC 2.2.1.1). Catalysed by transketolase: tkt (RT761_01699).
(2) D-Erythrose 4-phosphate + D-Fructose 6-phosphate <=> Sedoheptulose 7-phosphate + D-Glyceraldehyde 3-phosphate. Sedoheptulose 7-phosphate + D-Glyceraldehyde 3-phosphate <=> D-Erythrose 4-phosphate + D-Fructose 6-phosphate (R08575, EC 2.2.1.2). Catalysed by transaldolase: tal (RT761_01323).
(3) Sedoheptulose 7-phosphate + D-Glyceraldehyde 3-phosphate <=> D-Ribose 5-phosphate + D-Xylulose 5-phosphate (R01641, EC 2.2.1.1). Catalysed by transketolase: tkt.
(4) D-Xylulose 5-phosphate <=> D-Ribulose 5-phosphate. D-Ribulose 5-phosphate <=> D-Xylulose 5-phosphate (R01529, EC 5.1.3.1). Catalysed by ribulose-phosphate 3-epimerase: rpe_1 (RT761_00094), rpe_2 (RT761_01991).
(5) D-Ribulose 5-phosphate <=> D-Ribose 5-phosphate. D-Ribose 5-phosphate <=> D-Ribulose 5-phosphate (R01056, EC 5.3.1.6). Catalysed by ribose 5-phosphate isomerase B: ywlF_1 (RT761_00617), ywlF_2 (RT761_00651), ywlF_3 (RT761_02074).

Reaction sequence 8
(1) D-Ribulose 5-phosphate + Formaldehyde <=> D-arabino-Hex-3-ulose 6-phosphate (R05338, EC 4.1.2.43). Catalysed by 3-hexulose-6-phosphate synthase: RT761_00648.
(2) D-arabino-Hex-3-ulose 6-phosphate <=> D-Fructose 6-phosphate (R05339, EC 5.3.1.27). Catalysed by 6-phospho-3-hexuloisomerase: hxlB_1 (RT761_00647), hxlB_2 (RT761_01715).
(3) D-Fructose 6-phosphate <=> D-Fructose 1,6-bisphosphate. ATP + D-Fructose 6-phosphate <=> ADP + D-Fructose 1,6-bisphosphate (R00756, EC 2.7.1.11). Catalysed by 6-phosphofructokinase 2: pfkB (RT761_01186); ATP-dependent phosphofructokinase / diphosphate-dependent phosphofructokinase: pfp (RT761_01271), pfkA2 (RT761_01329).
(4) D-Fructose 1,6-bisphosphate <=> D-Glyceraldehyde 3-phosphate. D-Fructose 1,6-bisphosphate <=> Glycerone phosphate + D-Glyceraldehyde 3-phosphate (R01068, EC 4.1.2.13). Catalysed by fructose-bisphosphate aldolase, class II: fba_1 (RT761_00001), fbaA (RT761_00259), gatY (RT761_00876), fba_3 (RT761_02428); fructose-bisphosphate aldolase, class I: lsrF (RT761_00859).

Reaction sequence 9
(1) L-Glutamate => L-Glutamyl 5-phosphate. ATP + L-Glutamate <=> ADP + L-Glutamyl 5-phosphate (R00239, EC 2.7.2.11). Catalysed by glutamate 5-kinase: proB (RT761_02724).
(2) L-Glutamyl 5-phosphate => L-Glutamate 5-semialdehyde. L-Glutamate 5-semialdehyde + Orthophosphate + NADP+ <=> L-Glutamyl 5-phosphate + NADPH + H+ (R03313, EC 1.2.1.41). Catalysed by glutamate-5-semialdehyde dehydrogenase: proA (RT761_02723).
(3) L-Glutamate 5-semialdehyde => (S)-1-Pyrroline-5-carboxylate. L-Glutamate 5-semialdehyde <=> (S)-1-Pyrroline-5-carboxylate + H2O (R03314). Non-enzymatic.
(4) (S)-1-Pyrroline-5-carboxylate => L-Proline. L-Proline + NADP+ <=> (S)-1-Pyrroline-5-carboxylate + NADPH + H+ (R01251, EC 1.5.1.2). Catalysed by pyrroline-5-carboxylate reductase: proC (RT761_00109).

Reaction sequence 10
(1) Carbamoyl phosphate + L-Ornithine => L-Citrulline. Carbamoyl phosphate + L-Ornithine <=> Orthophosphate + L-Citrulline (R01398, EC 2.1.3.3). Catalysed by ornithine carbamoyltransferase: argF (RT761_02436).
(2) L-Citrulline + L-Aspartate => N-(L-Arginino)succinate. ATP + L-Citrulline + L-Aspartate <=> AMP + Diphosphate + N-(L-Arginino)succinate (R01954, EC 6.3.4.5). Catalysed by argininosuccinate synthase: argG (RT761_01490).
(3) N-(L-Arginino)succinate => L-Arginine + Fumarate. N-(L-Arginino)succinate <=> Fumarate + L-Arginine (R01086, EC 4.3.2.1). Catalysed by argininosuccinate lyase: argH (RT761_01491).

Reaction sequence 11
(1) L-Serine => O-Acetyl-L-serine. L-Serine + Acetyl-CoA <=> O-Acetyl-L-serine + CoA (R00586, EC 2.3.1.30). Catalysed by serine O-acetyltransferase: cysE (RT761_00403).
(2) O-Acetyl-L-serine + Hydrogen sulfide => L-Cysteine. O-Acetyl-L-serine + Hydrogen sulfide <=> L-Cysteine + Acetate (R00897, EC 2.5.1.47). Catalysed by cysteine synthase: cysK1 (RT761_00971).

Reaction sequence 12 (genes listed for only part of it)
(1) Phosphoenolpyruvate + D-Erythrose 4-phosphate => 2-Dehydro-3-deoxy-D-arabino-heptonate 7-phosphate. Phosphoenolpyruvate + D-Erythrose 4-phosphate + H2O <=> 2-Dehydro-3-deoxy-D-arabino-heptonate 7-phosphate + Orthophosphate (R01826, EC 2.5.1.54). Catalysed by 3-deoxy-7-phosphoheptulonate synthase: aroF_1 (RT761_02123), aroF_2 (RT761_02649).
(2) 2-Dehydro-3-deoxy-D-arabino-heptonate 7-phosphate => 3-Dehydroquinate. 2-Dehydro-3-deoxy-D-arabino-heptonate 7-phosphate <=> 3-Dehydroquinate + Orthophosphate (R03083, EC 4.2.3.4). Catalysed by 3-dehydroquinate synthase: aroB (RT761_02551).
(3) 3-Dehydroquinate => 3-Dehydroshikimate. 3-Dehydroquinate <=> 3-Dehydroshikimate + H2O (R03084, EC 4.2.1.10). Catalysed by 3-dehydroquinate dehydratase II: yqhS (RT761_02550).
(4) 3-Dehydroshikimate => Shikimate. Reaction R02413. No gene is listed for this step.
(5) Shikimate => Shikimate 3-phosphate. ATP + Shikimate <=> ADP + Shikimate 3-phosphate (R02412, EC 2.7.1.71). Catalysed by shikimate kinase: aroK (RT761_02552).
(6) Shikimate 3-phosphate => 5-O-(1-Carboxyvinyl)-3-phosphoshikimate. Phosphoenolpyruvate + Shikimate 3-phosphate <=> Orthophosphate + 5-O-(1-Carboxyvinyl)-3-phosphoshikimate (R03460, EC 2.5.1.19). Catalysed by 3-phosphoshikimate 1-carboxyvinyltransferase: aroA1 (RT761_02527).
(7) 5-O-(1-Carboxyvinyl)-3-phosphoshikimate => Chorismate. 5-O-(1-Carboxyvinyl)-3-phosphoshikimate <=> Chorismate + Orthophosphate (R01714, EC 4.2.3.5). Catalysed by chorismate synthase: aroC (RT761_02646).

Reaction sequence 13
(1) Chorismate => Anthranilate. Chorismate + Ammonia <=> Anthranilate + Pyruvate + H2O (R00985, EC 4.1.3.27). Catalysed by anthranilate synthase component I: trpE (RT761_00049). Alternatively: Chorismate + L-Glutamine <=> Anthranilate + Pyruvate + L-Glutamate (R00986, EC 4.1.3.27). Catalysed by anthranilate synthase component I: trpE.
(2) Anthranilate => N-(5-Phospho-D-ribosyl)anthranilate. N-(5-Phospho-D-ribosyl)anthranilate + Diphosphate <=> Anthranilate + 5-Phospho-alpha-D-ribose 1-diphosphate (R01073, EC 2.4.2.18). Catalysed by anthranilate phosphoribosyltransferase: trpD2 (RT761_00047).
(3) N-(5-Phospho-D-ribosyl)anthranilate <=> 1-(2-Carboxyphenylamino)-1-deoxy-D-ribulose 5-phosphate (R03509, EC 5.3.1.24). Catalysed by phosphoribosylanthranilate isomerase: trpF (RT761_00045).
(4) 1-(2-Carboxyphenylamino)-1-deoxy-D-ribulose 5-phosphate => Indoleglycerol phosphate. 1-(2-Carboxyphenylamino)-1-deoxy-D-ribulose 5-phosphate <=> Indoleglycerol phosphate + CO2 + H2O (R03508, EC 4.1.1.48). Catalysed by indole-3-glycerol phosphate synthase: trpC (RT761_00046).
(5) Indoleglycerol phosphate => L-Tryptophan. L-Serine + Indoleglycerol phosphate <=> L-Tryptophan + D-Glyceraldehyde 3-phosphate + H2O (R02722, EC 4.2.1.20). Catalysed by tryptophan synthase alpha chain: trpA (RT761_01734); tryptophan synthase beta chain: trpB_3 (RT761_01733); tryptophan synthase beta chain: trpB_1 (RT761_00052), trpB_2 (RT761_01582).

Reaction sequence 14 (genes listed for only part of it)
(1) Pyruvate => (R)-2-Methylmalate. Reaction R07399. No gene is listed for this step.
(2) (R)-2-Methylmalate => 2-Methylmaleate. (R)-2-Methylmalate <=> 2-Methylmaleate + H2O (R03896, EC 4.2.1.35). Catalysed by 3-isopropylmalate/(R)-2-methylmalate dehydratase large subunit: dmdA_1 (RT761_00768), dmdA_2 (RT761_02159); 3-isopropylmalate/(R)-2-methylmalate dehydratase small subunit: dmdB_1 (RT761_00769), dmdB_2 (RT761_02160).
(3) 2-Methylmaleate => D-erythro-3-Methylmalate. 2-Methylmaleate + H2O <=> D-erythro-3-Methylmalate (R03898, EC 4.2.1.35). Catalysed by 3-isopropylmalate/(R)-2-methylmalate dehydratase large subunit: dmdA_1, dmdA_2; 3-isopropylmalate/(R)-2-methylmalate dehydratase small subunit: dmdB_1, dmdB_2.
(4) D-erythro-3-Methylmalate => 2-Oxobutanoate. 2-Oxobutanoate + CO2 + NADH + H+ <=> D-erythro-3-Methylmalate + NAD+ (R00994, EC 1.1.1.85). Catalysed by 3-isopropylmalate dehydrogenase: leuB (RT761_00777).

Reaction sequence 15 (genes listed for only part of it)
(1) Oxaloacetate + Acetyl-CoA => Citrate. Citrate + CoA <=> Acetyl-CoA + H2O + Oxaloacetate (R00351, EC 2.3.3.3). Catalysed by citrate (Re)-synthase: RT761_00877.
(2) Citrate => Isocitrate. Reaction R01325 then R01900 or R01324. No gene is listed for this step.
(3) Isocitrate => 2-Oxoglutarate. Isocitrate + NAD+ <=> 2-Oxoglutarate + CO2 + NADH + H+ (R00709, EC 1.1.1.41). Catalysed by isocitrate dehydrogenase (NAD+): icd (RT761_00382).

Further reactions
* N-Succinyl-2-L-amino-6-oxoheptanedioate => N-Succinyl-LL-2,6-diaminoheptanedioate. N-Succinyl-LL-2,6-diaminoheptanedioate + 2-Oxoglutarate <=> N-Succinyl-2-L-amino-6-oxoheptanedioate + L-Glutamate (R04475, EC 2.6.1.17). Catalysed by acetylornithine/N-succinyldiaminopimelate aminotransferase: argD.
* N-Acetyl-L-citrulline => L-Citrulline. N-Acetyl-L-citrulline + H2O <=> Acetate + L-Citrulline (R09107, EC 3.5.1.16). Catalysed by acetylornithine deacetylase: argE.
* L-Methionine => S-Adenosyl-L-methionine. Orthophosphate + Diphosphate + S-Adenosyl-L-methionine <=> ATP + L-Methionine + H2O (R00177, EC 2.5.1.6). Catalysed by S-adenosylmethionine synthetase: metK (RT761_02718).
* 3-Phospho-D-glycerate <=> 3-Phosphonooxypyruvate. 3-Phospho-D-glycerate + NAD+ <=> 3-Phosphonooxypyruvate + NADH + H+ (R01513, EC 1.1.1.95). Catalysed by D-3-phosphoglycerate dehydrogenase / 2-oxoglutarate reductase: RT761_00304, RT761_01159.
* Chorismate <=> Prephenate (R01715, EC 5.4.99.5). Catalysed by chorismate mutase: aroH (RT761_02528).
* Phenylpyruvate => L-Phenylalanine. L-Phenylalanine + 2-Oxoglutarate <=> Phenylpyruvate + L-Glutamate (R00694, EC 2.6.1.1, 2.6.1.9). Catalysed by aspartate aminotransferase: RT761_00878, aspC (RT761_01324); histidinol-phosphate aminotransferase: hisC.
* 3-(4-Hydroxyphenyl)pyruvate => L-Tyrosine. L-Tyrosine + 2-Oxoglutarate <=> 3-(4-Hydroxyphenyl)pyruvate + L-Glutamate (R00734, EC 2.6.1.1, 2.6.1.9). Catalysed by aspartate aminotransferase: RT761_00878, aspC; histidinol-phosphate aminotransferase: hisC.
* D-Ribose 5-phosphate => 5-Phospho-alpha-D-ribose 1-diphosphate. ATP + D-Ribose 5-phosphate <=> AMP + 5-Phospho-alpha-D-ribose 1-diphosphate (R01049, EC 2.7.6.1). Catalysed by ribose-phosphate pyrophosphokinase: prs (RT761_00462).
* 3-Methyl-2-oxobutanoic acid => alpha-Isopropylmalate. alpha-Isopropylmalate + CoA <=> Acetyl-CoA + 3-Methyl-2-oxobutanoic acid + H2O (R01213, EC 2.3.3.13). Catalysed by 2-isopropylmalate synthase: leuA (RT761_00767), cimA (RT761_02767).
* alpha-Isopropylmalate => (2R,3S)-3-Isopropylmalate. (2R,3S)-3-Isopropylmalate <=> alpha-Isopropylmalate (R10170, EC 4.2.1.33). Catalysed by 3-isopropylmalate/(R)-2-methylmalate dehydratase large subunit: dmdA_1, dmdA_2; 3-isopropylmalate/(R)-2-methylmalate dehydratase small subunit: dmdB_1, dmdB_2.
* (2R,3S)-3-Isopropylmalate => 4-Methyl-2-oxopentanoate. (2R,3S)-3-Isopropylmalate + NAD+ <=> 4-Methyl-2-oxopentanoate + CO2 + NADH + H+ (R10052, EC 1.1.1.85). Catalysed by 3-isopropylmalate dehydrogenase: leuB.
* L-Aspartate <=> Oxaloacetate. L-Aspartate + 2-Oxoglutarate <=> Oxaloacetate + L-Glutamate (R00355, EC 2.6.1.1). Catalysed by aspartate aminotransferase: RT761_00878, aspC.
* L-Aspartate => L-Asparagine. ATP + L-Aspartate + L-Glutamine + H2O <=> AMP + Diphosphate + L-Asparagine + L-Glutamate (R00578, EC 6.3.5.4). Catalysed by asparagine synthase (glutamine-hydrolysing): asnB (RT761_00988).
* L-Glutamate => L-Glutamine. ATP + L-Glutamate + Ammonia <=> ADP + Orthophosphate + L-Glutamine (R00253, EC 6.3.1.2). Catalysed by glutamine synthetase: glnA_1 (RT761_00184), glnA_2 (RT761_01492).
* L-Glutamine => L-Glutamate. 2 L-Glutamate + NADP+ <=> L-Glutamine + 2-Oxoglutarate + NADPH + H+ (R00114, EC 1.4.1.13). Catalysed by glutamate synthase (NADPH) small chain: gltD (RT761_00432).
* L-Threonine <=> Glycine. L-Threonine <=> Glycine + Acetaldehyde (R00751, EC 4.1.2.48). Catalysed by threonine aldolase: ltaE (RT761_01277), ltaA (RT761_02128).
* Glycine <=> L-Serine. 5,10-Methylenetetrahydrofolate + Glycine + H2O <=> Tetrahydrofolate + L-Serine (R00945, EC 2.1.2.1). Catalysed by glycine hydroxymethyltransferase: glyA (RT761_02161).
* (S)-1-Pyrroline-5-carboxylate => L-Proline. L-Proline + NAD+ <=> (S)-1-Pyrroline-5-carboxylate + NADH + H+ (R01248, EC 1.5.1.2). Catalysed by pyrroline-5-carboxylate reductase: proC.
* O-Phospho-L-serine => L-Cysteine. O-Phospho-L-serine + Hydrogen sulfide <=> L-Cysteine + Orthophosphate (R07274, EC 2.5.1.47). Catalysed by cysteine synthase: cysK1.
* L-Histidinol => L-Histidine. L-Histidinol + 2 NAD+ + H2O <=> L-Histidine + 2 NADH + 2 H+ (R01158, EC 1.1.1.23). Catalysed by histidinol dehydrogenase: hisD.
* L-Leucine <=> 4-Methyl-2-oxopentanoate. L-Leucine + 2-Oxoglutarate <=> 4-Methyl-2-oxopentanoate + L-Glutamate (R01090, EC 2.6.1.42). Catalysed by branched-chain amino acid aminotransferase: ilvE.

Name of this pathway: Biosynthesis of amino acids - Atribacter laminatus
KEGG pathway alam01230
Class: Pathway map

This map presents a modular architecture of the biosynthesis pathways of twenty amino acids, which may be viewed as consisting of the core part and its extensions. The core part is the KEGG module for conversion of three-carbon compounds from glyceraldehyde-3P to pyruvate, together with the pathways around serine and glycine. This KEGG module is the most conserved one in the KEGG MODULE database and is found in almost all the completely sequenced genomes. The extensions are the pathways containing the reaction modules RM001, RM033, RM032, and RM002 for biosynthesis of branched-chain amino acids (left) and basic amino acids (bottom), and the pathways for biosynthesis of histidine and aromatic amino acids (top right). It is interesting to note that the so-called essential amino acids that cannot be synthesized in human and other organisms generally appear in these extensions. Furthermore, the bottom extension of basic amino acids appears to be most divergent containing multiple pathways for lysine biosynthesis and multiple gene sets for arginine biosynthesis.

Modules complete in this genome
* Lysine biosynthesis, DAP aminotransferase pathway, aspartate => lysine (M00527)
* Valine/isoleucine biosynthesis, pyruvate => valine / 2-oxobutanoate => isoleucine (M00019)
* Cysteine biosynthesis, serine => cysteine (M00021)
* Histidine biosynthesis, PRPP => histidine (M00026)
* Ornithine biosynthesis, glutamate => ornithine (M00028)
* Formaldehyde assimilation, ribulose monophosphate pathway (M00345)
* Glycolysis, core module involving three-carbon compounds (M00002)
* PRPP biosynthesis, ribose-5P => PRPP (M00005)
* Pentose phosphate pathway, non-oxidative phase, fructose-6P => ribose-5P (M00007)
* Proline biosynthesis, glutamate => proline (M00015)
* Threonine biosynthesis, aspartate => homoserine => threonine (M00018)
* Leucine biosynthesis, 2-oxoisovalerate => 2-oxoisocaproate (M00432)
* Arginine biosynthesis, ornithine => arginine (M00844)
